A KEGG organism pathway
Organism: Castellaniella ginsengisoli (Prokaryotes > Bacteria > Betaproteobacteria > Castellaniella)
The steps and any description are KEGG's general ones. This genome's genes are matched to them by orthology.

Reaction sequence 1:
Step 1: Acetyl-[acyl-carrier protein] + Malonyl-[acyl-carrier protein] => Acetoacetyl-[acp]. Acetyl-[acyl-carrier protein] + Malonyl-[acyl-carrier protein] <=> Acetoacetyl-[acp] + CO2 + Acyl-carrier protein (R04355, EC 2.3.1.179, 2.3.1.41). Catalysed by 3-oxoacyl-[acyl-carrier-protein] synthase I: fabB (ABRZ00_11815); 3-oxoacyl-[acyl-carrier-protein] synthase II: fabF (ABRZ00_01970).
Step 2: Acetoacetyl-[acp] => (3R)-3-Hydroxybutanoyl-[acyl-carrier protein]. (3R)-3-Hydroxybutanoyl-[acyl-carrier protein] + NADP+ <=> Acetoacetyl-[acp] + NADPH + H+ (R04533, EC 1.1.1.100). Catalysed by 3-oxoacyl-[acyl-carrier protein] reductase: fabG (ABRZ00_01980), fabG (ABRZ00_04885), ABRZ00_04980, ABRZ00_10105.
Step 3: (3R)-3-Hydroxybutanoyl-[acyl-carrier protein] => But-2-enoyl-[acyl-carrier protein]. (3R)-3-Hydroxybutanoyl-[acyl-carrier protein] <=> But-2-enoyl-[acyl-carrier protein] + H2O (R04428, EC 4.2.1.59). Catalysed by 3-hydroxyacyl-[acyl-carrier protein] dehydratase / trans-2-decenoyl-[acyl-carrier protein] isomerase: fabA (ABRZ00_11810); 3-hydroxyacyl-[acyl-carrier-protein] dehydratase: fabZ (ABRZ00_12245).
Step 4: But-2-enoyl-[acyl-carrier protein] => Butyryl-[acp]. Butyryl-[acp] + NAD+ <=> But-2-enoyl-[acyl-carrier protein] + NADH + H+ (R04429, EC 1.3.1.9). Catalysed by enoyl-[acyl-carrier protein] reductase I: fabI (ABRZ00_06810). Alternatively: Butyryl-[acp] + NADP+ <=> But-2-enoyl-[acyl-carrier protein] + NADPH + H+ (R04430, EC 1.3.1.10). Catalysed by enoyl-[acyl-carrier protein] reductase I: fabI.
Step 5: Butyryl-[acp] + Malonyl-[acyl-carrier protein] => 3-Oxohexanoyl-[acp]. Butyryl-[acp] + Malonyl-[acyl-carrier protein] <=> 3-Oxohexanoyl-[acp] + CO2 + Acyl-carrier protein (R04952, EC 2.3.1.179, 2.3.1.41). Catalysed by 3-oxoacyl-[acyl-carrier-protein] synthase I: fabB; 3-oxoacyl-[acyl-carrier-protein] synthase II: fabF.
Step 6: 3-Oxohexanoyl-[acp] => (3R)-3-Hydroxyhexanoyl-[acyl-carrier protein]. (3R)-3-Hydroxyhexanoyl-[acyl-carrier protein] + NADP+ <=> 3-Oxohexanoyl-[acp] + NADPH + H+ (R04953, EC 1.1.1.100). Catalysed by 3-oxoacyl-[acyl-carrier protein] reductase: fabG, ABRZ00_04980, ABRZ00_10105.
Step 7: (3R)-3-Hydroxyhexanoyl-[acyl-carrier protein] => trans-Hex-2-enoyl-[acp]. (3R)-3-Hydroxyhexanoyl-[acyl-carrier protein] <=> trans-Hex-2-enoyl-[acp] + H2O (R04954, EC 4.2.1.59). Catalysed by 3-hydroxyacyl-[acyl-carrier protein] dehydratase / trans-2-decenoyl-[acyl-carrier protein] isomerase: fabA; 3-hydroxyacyl-[acyl-carrier-protein] dehydratase: fabZ.
Step 8: trans-Hex-2-enoyl-[acp] => Hexanoyl-[acp]. Hexanoyl-[acp] + NAD+ <=> trans-Hex-2-enoyl-[acp] + NADH + H+ (R04955, EC 1.3.1.9). Catalysed by enoyl-[acyl-carrier protein] reductase I: fabI. Alternatively: Hexanoyl-[acp] + NADP+ <=> trans-Hex-2-enoyl-[acp] + NADPH + H+ (R04956, EC 1.3.1.10). Catalysed by enoyl-[acyl-carrier protein] reductase I: fabI.
Step 9: Hexanoyl-[acp] + Malonyl-[acyl-carrier protein] => 3-Oxooctanoyl-[acp]. Hexanoyl-[acp] + Malonyl-[acyl-carrier protein] <=> 3-Oxooctanoyl-[acp] + CO2 + Acyl-carrier protein (R04957, EC 2.3.1.179, 2.3.1.41). Catalysed by 3-oxoacyl-[acyl-carrier-protein] synthase I: fabB; 3-oxoacyl-[acyl-carrier-protein] synthase II: fabF.
Step 10: 3-Oxooctanoyl-[acp] => (3R)-3-Hydroxyoctanoyl-[acyl-carrier protein]. (3R)-3-Hydroxyoctanoyl-[acyl-carrier protein] + NADP+ <=> 3-Oxooctanoyl-[acp] + NADPH + H+ (R04536, EC 1.1.1.100). Catalysed by 3-oxoacyl-[acyl-carrier protein] reductase: fabG, ABRZ00_04980, ABRZ00_10105.
Step 11: (3R)-3-Hydroxyoctanoyl-[acyl-carrier protein] => trans-Oct-2-enoyl-[acp]. (3R)-3-Hydroxyoctanoyl-[acyl-carrier protein] <=> trans-Oct-2-enoyl-[acp] + H2O (R04537, EC 4.2.1.59). Catalysed by 3-hydroxyacyl-[acyl-carrier protein] dehydratase / trans-2-decenoyl-[acyl-carrier protein] isomerase: fabA; 3-hydroxyacyl-[acyl-carrier-protein] dehydratase: fabZ.
Step 12: trans-Oct-2-enoyl-[acp] => Octanoyl-[acp]. Octanoyl-[acp] + NAD+ <=> trans-Oct-2-enoyl-[acp] + NADH + H+ (R04958, EC 1.3.1.9). Catalysed by enoyl-[acyl-carrier protein] reductase I: fabI. Alternatively: Octanoyl-[acp] + NADP+ <=> trans-Oct-2-enoyl-[acp] + NADPH + H+ (R04959, EC 1.3.1.10). Catalysed by enoyl-[acyl-carrier protein] reductase I: fabI.
Step 13: Octanoyl-[acp] + Malonyl-[acyl-carrier protein] => 3-Oxodecanoyl-[acp]. Octanoyl-[acp] + Malonyl-[acyl-carrier protein] <=> 3-Oxodecanoyl-[acp] + CO2 + Acyl-carrier protein (R04960, EC 2.3.1.179, 2.3.1.41). Catalysed by 3-oxoacyl-[acyl-carrier-protein] synthase I: fabB; 3-oxoacyl-[acyl-carrier-protein] synthase II: fabF.
Step 14: 3-Oxodecanoyl-[acp] => (3R)-3-Hydroxydecanoyl-[acyl-carrier protein]. (3R)-3-Hydroxydecanoyl-[acyl-carrier protein] + NADP+ <=> 3-Oxodecanoyl-[acp] + NADPH (R04534, EC 1.1.1.100). Catalysed by 3-oxoacyl-[acyl-carrier protein] reductase: fabG, ABRZ00_04980, ABRZ00_10105.
Step 15: (3R)-3-Hydroxydecanoyl-[acyl-carrier protein] => trans-Dec-2-enoyl-[acp]. (3R)-3-Hydroxydecanoyl-[acyl-carrier protein] <=> trans-Dec-2-enoyl-[acp] + H2O (R04535, EC 4.2.1.59). Catalysed by 3-hydroxyacyl-[acyl-carrier protein] dehydratase / trans-2-decenoyl-[acyl-carrier protein] isomerase: fabA; 3-hydroxyacyl-[acyl-carrier-protein] dehydratase: fabZ.
Step 16: trans-Dec-2-enoyl-[acp] => Decanoyl-[acp]. Decanoyl-[acp] + NAD+ <=> trans-Dec-2-enoyl-[acp] + NADH + H+ (R04961, EC 1.3.1.9). Catalysed by enoyl-[acyl-carrier protein] reductase I: fabI. Alternatively: Decanoyl-[acp] + NADP+ <=> trans-Dec-2-enoyl-[acp] + NADPH + H+ (R04962, EC 1.3.1.10). Catalysed by enoyl-[acyl-carrier protein] reductase I: fabI.
Step 17: Decanoyl-[acp] + Malonyl-[acyl-carrier protein] => 3-Oxododecanoyl-[acp]. Decanoyl-[acp] + Malonyl-[acyl-carrier protein] <=> 3-Oxododecanoyl-[acp] + CO2 + Acyl-carrier protein (R04963, EC 2.3.1.179, 2.3.1.41). Catalysed by 3-oxoacyl-[acyl-carrier-protein] synthase I: fabB; 3-oxoacyl-[acyl-carrier-protein] synthase II: fabF.
Step 18: 3-Oxododecanoyl-[acp] => (3R)-3-Hydroxydodecanoyl-[acyl-carrier protein]. (3R)-3-Hydroxydodecanoyl-[acyl-carrier protein] + NADP+ <=> 3-Oxododecanoyl-[acp] + NADPH + H+ (R04964, EC 1.1.1.100). Catalysed by 3-oxoacyl-[acyl-carrier protein] reductase: fabG, ABRZ00_04980, ABRZ00_10105.
Step 19: (3R)-3-Hydroxydodecanoyl-[acyl-carrier protein] => trans-Dodec-2-enoyl-[acp]. (3R)-3-Hydroxydodecanoyl-[acyl-carrier protein] <=> trans-Dodec-2-enoyl-[acp] + H2O (R04965, EC 4.2.1.59). Catalysed by 3-hydroxyacyl-[acyl-carrier protein] dehydratase / trans-2-decenoyl-[acyl-carrier protein] isomerase: fabA; 3-hydroxyacyl-[acyl-carrier-protein] dehydratase: fabZ.
Step 20: trans-Dodec-2-enoyl-[acp] => Dodecanoyl-[acyl-carrier protein]. Dodecanoyl-[acyl-carrier protein] + NAD+ <=> trans-Dodec-2-enoyl-[acp] + NADH + H+ (R04724, EC 1.3.1.9). Catalysed by enoyl-[acyl-carrier protein] reductase I: fabI. Alternatively: Dodecanoyl-[acyl-carrier protein] + NADP+ <=> trans-Dodec-2-enoyl-[acp] + NADPH + H+ (R04725, EC 1.3.1.10). Catalysed by enoyl-[acyl-carrier protein] reductase I: fabI.
Step 21: Dodecanoyl-[acyl-carrier protein] + Malonyl-[acyl-carrier protein] => 3-Oxotetradecanoyl-[acp]. Dodecanoyl-[acyl-carrier protein] + Malonyl-[acyl-carrier protein] <=> 3-Oxotetradecanoyl-[acp] + CO2 + Acyl-carrier protein (R04726, EC 2.3.1.179, 2.3.1.41). Catalysed by 3-oxoacyl-[acyl-carrier-protein] synthase I: fabB; 3-oxoacyl-[acyl-carrier-protein] synthase II: fabF.
Step 22: 3-Oxotetradecanoyl-[acp] => (3R)-3-Hydroxytetradecanoyl-[acyl-carrier protein]. (3R)-3-Hydroxytetradecanoyl-[acyl-carrier protein] + NADP+ <=> 3-Oxotetradecanoyl-[acp] + NADPH + H+ (R04566, EC 1.1.1.100). Catalysed by 3-oxoacyl-[acyl-carrier protein] reductase: fabG, ABRZ00_04980, ABRZ00_10105.
Step 23: (3R)-3-Hydroxytetradecanoyl-[acyl-carrier protein] => trans-Tetradec-2-enoyl-[acp]. (3R)-3-Hydroxytetradecanoyl-[acyl-carrier protein] <=> trans-Tetradec-2-enoyl-[acp] + H2O (R04568, EC 4.2.1.59). Catalysed by 3-hydroxyacyl-[acyl-carrier protein] dehydratase / trans-2-decenoyl-[acyl-carrier protein] isomerase: fabA; 3-hydroxyacyl-[acyl-carrier-protein] dehydratase: fabZ.
Step 24: trans-Tetradec-2-enoyl-[acp] => Tetradecanoyl-[acp]. Tetradecanoyl-[acp] + NAD+ <=> trans-Tetradec-2-enoyl-[acp] + NADH + H+ (R04966, EC 1.3.1.9). Catalysed by enoyl-[acyl-carrier protein] reductase I: fabI. Alternatively: Tetradecanoyl-[acp] + NADP+ <=> trans-Tetradec-2-enoyl-[acp] + NADPH + H+ (R04967, EC 1.3.1.10). Catalysed by enoyl-[acyl-carrier protein] reductase I: fabI.
Step 25: Tetradecanoyl-[acp] + Malonyl-[acyl-carrier protein] => 3-Oxohexadecanoyl-[acp]. Tetradecanoyl-[acp] + Malonyl-[acyl-carrier protein] <=> 3-Oxohexadecanoyl-[acp] + CO2 + Acyl-carrier protein (R04968, EC 2.3.1.179, 2.3.1.41). Catalysed by 3-oxoacyl-[acyl-carrier-protein] synthase I: fabB; 3-oxoacyl-[acyl-carrier-protein] synthase II: fabF.
Step 26: 3-Oxohexadecanoyl-[acp] => (3R)-3-Hydroxypalmitoyl-[acyl-carrier protein]. (3R)-3-Hydroxypalmitoyl-[acyl-carrier protein] + NADP+ <=> 3-Oxohexadecanoyl-[acp] + NADPH + H+ (R04543, EC 1.1.1.100). Catalysed by 3-oxoacyl-[acyl-carrier protein] reductase: fabG, ABRZ00_04980, ABRZ00_10105.
Step 27: (3R)-3-Hydroxypalmitoyl-[acyl-carrier protein] => trans-Hexadec-2-enoyl-[acp]. (3R)-3-Hydroxypalmitoyl-[acyl-carrier protein] <=> trans-Hexadec-2-enoyl-[acp] + H2O (R04544, EC 4.2.1.59). Catalysed by 3-hydroxyacyl-[acyl-carrier protein] dehydratase / trans-2-decenoyl-[acyl-carrier protein] isomerase: fabA; 3-hydroxyacyl-[acyl-carrier-protein] dehydratase: fabZ.
Step 28: trans-Hexadec-2-enoyl-[acp] => Hexadecanoyl-[acp]. Hexadecanoyl-[acp] + NAD+ <=> trans-Hexadec-2-enoyl-[acp] + NADH + H+ (R04969, EC 1.3.1.9). Catalysed by enoyl-[acyl-carrier protein] reductase I: fabI. Alternatively: Hexadecanoyl-[acp] + NADP+ <=> trans-Hexadec-2-enoyl-[acp] + NADPH + H+ (R04970, EC 1.3.1.10). Catalysed by enoyl-[acyl-carrier protein] reductase I: fabI.

Reaction sequence 2:
Step 1: Palmitoyl-CoA => trans-Hexadec-2-enoyl-CoA. Palmitoyl-CoA + FAD <=> trans-Hexadec-2-enoyl-CoA + FADH2 (R01279, EC 1.3.99.-). Catalysed by acyl-CoA dehydrogenase: ABRZ00_05565.
Step 2: trans-Hexadec-2-enoyl-CoA <=> (S)-3-Hydroxyhexadecanoyl-CoA. (S)-3-Hydroxyhexadecanoyl-CoA <=> trans-Hexadec-2-enoyl-CoA + H2O (R04738, EC 4.2.1.17). Catalysed by enoyl-CoA hydratase: ABRZ00_06890; 3-hydroxyacyl-CoA dehydrogenase / enoyl-CoA hydratase / 3-hydroxybutyryl-CoA epimerase: ABRZ00_05555.
Step 3: (S)-3-Hydroxyhexadecanoyl-CoA <=> 3-Oxopalmitoyl-CoA. (S)-3-Hydroxyhexadecanoyl-CoA + NAD+ <=> 3-Oxopalmitoyl-CoA + NADH + H+ (R04737, EC 1.1.1.35). Catalysed by 3-hydroxyacyl-CoA dehydrogenase / enoyl-CoA hydratase / 3-hydroxybutyryl-CoA epimerase: ABRZ00_05555; 3-hydroxyacyl-CoA dehydrogenase: ABRZ00_05955.
Step 4: 3-Oxopalmitoyl-CoA <=> Tetradecanoyl-CoA + Acetyl-CoA. Tetradecanoyl-CoA + Acetyl-CoA <=> CoA + 3-Oxopalmitoyl-CoA (R03991, EC 2.3.1.16). Catalysed by acetyl-CoA acyltransferase: ABRZ00_05190, ABRZ00_05960.
Step 5: Tetradecanoyl-CoA => trans-Tetradec-2-enoyl-CoA. Tetradecanoyl-CoA + FAD <=> trans-Tetradec-2-enoyl-CoA + FADH2 (R03990, EC 1.3.99.-). Catalysed by acyl-CoA dehydrogenase: ABRZ00_05565.
Step 6: trans-Tetradec-2-enoyl-CoA <=> (S)-3-Hydroxytetradecanoyl-CoA. (S)-3-Hydroxytetradecanoyl-CoA <=> trans-Tetradec-2-enoyl-CoA + H2O (R04740, EC 4.2.1.17). Catalysed by enoyl-CoA hydratase: ABRZ00_06890; 3-hydroxyacyl-CoA dehydrogenase / enoyl-CoA hydratase / 3-hydroxybutyryl-CoA epimerase: ABRZ00_05555.
Step 7: (S)-3-Hydroxytetradecanoyl-CoA <=> 3-Oxotetradecanoyl-CoA. (S)-3-Hydroxytetradecanoyl-CoA + NAD+ <=> 3-Oxotetradecanoyl-CoA + NADH (R04739, EC 1.1.1.35). Catalysed by 3-hydroxyacyl-CoA dehydrogenase / enoyl-CoA hydratase / 3-hydroxybutyryl-CoA epimerase: ABRZ00_05555; 3-hydroxyacyl-CoA dehydrogenase: ABRZ00_05955.
Step 8: 3-Oxotetradecanoyl-CoA <=> Lauroyl-CoA + Acetyl-CoA. Lauroyl-CoA + Acetyl-CoA <=> CoA + 3-Oxotetradecanoyl-CoA (R03858, EC 2.3.1.16). Catalysed by acetyl-CoA acyltransferase: ABRZ00_05190, ABRZ00_05960.
Step 9: Lauroyl-CoA => 2-trans-Dodecenoyl-CoA. Lauroyl-CoA + FAD <=> 2-trans-Dodecenoyl-CoA + FADH2 (R03857, EC 1.3.99.-). Catalysed by acyl-CoA dehydrogenase: ABRZ00_05565.
Step 10: 2-trans-Dodecenoyl-CoA <=> (S)-3-Hydroxydodecanoyl-CoA. (S)-3-Hydroxydodecanoyl-CoA <=> 2-trans-Dodecenoyl-CoA + H2O (R04170, EC 4.2.1.17). Catalysed by enoyl-CoA hydratase: ABRZ00_06890; 3-hydroxyacyl-CoA dehydrogenase / enoyl-CoA hydratase / 3-hydroxybutyryl-CoA epimerase: ABRZ00_05555.
Step 11: (S)-3-Hydroxydodecanoyl-CoA <=> 3-Oxododecanoyl-CoA. (S)-3-Hydroxydodecanoyl-CoA + NAD+ <=> 3-Oxododecanoyl-CoA + NADH + H+ (R04741, EC 1.1.1.35). Catalysed by 3-hydroxyacyl-CoA dehydrogenase / enoyl-CoA hydratase / 3-hydroxybutyryl-CoA epimerase: ABRZ00_05555; 3-hydroxyacyl-CoA dehydrogenase: ABRZ00_05955.
Step 12: 3-Oxododecanoyl-CoA <=> Decanoyl-CoA + Acetyl-CoA. Decanoyl-CoA + Acetyl-CoA <=> CoA + 3-Oxododecanoyl-CoA (R04742, EC 2.3.1.16). Catalysed by acetyl-CoA acyltransferase: ABRZ00_05190, ABRZ00_05960.
Step 13: Decanoyl-CoA => trans-Dec-2-enoyl-CoA. Decanoyl-CoA + FAD <=> trans-Dec-2-enoyl-CoA + FADH2 (R04754, EC 1.3.99.-). Catalysed by acyl-CoA dehydrogenase: ABRZ00_05565.
Step 14: trans-Dec-2-enoyl-CoA <=> (S)-Hydroxydecanoyl-CoA. (S)-Hydroxydecanoyl-CoA <=> trans-Dec-2-enoyl-CoA + H2O (R04744, EC 4.2.1.17). Catalysed by enoyl-CoA hydratase: ABRZ00_06890; 3-hydroxyacyl-CoA dehydrogenase / enoyl-CoA hydratase / 3-hydroxybutyryl-CoA epimerase: ABRZ00_05555.
Step 15: (S)-Hydroxydecanoyl-CoA <=> 3-Oxodecanoyl-CoA. (S)-Hydroxydecanoyl-CoA + NAD+ <=> 3-Oxodecanoyl-CoA + NADH + H+ (R04743, EC 1.1.1.35). Catalysed by 3-hydroxyacyl-CoA dehydrogenase: ABRZ00_05955.
Step 16: 3-Oxodecanoyl-CoA <=> Octanoyl-CoA + Acetyl-CoA. Octanoyl-CoA + Acetyl-CoA <=> CoA + 3-Oxodecanoyl-CoA (R03778, EC 2.3.1.16). Catalysed by acetyl-CoA acyltransferase: ABRZ00_05190, ABRZ00_05960.
Step 17: Octanoyl-CoA => trans-Oct-2-enoyl-CoA. Octanoyl-CoA + FAD <=> trans-Oct-2-enoyl-CoA + FADH2 (R03777, EC 1.3.99.-). Catalysed by acyl-CoA dehydrogenase: ABRZ00_05565.
Step 18: trans-Oct-2-enoyl-CoA <=> (S)-3-Hydroxyoctanoyl-CoA. (S)-3-Hydroxyoctanoyl-CoA <=> trans-Oct-2-enoyl-CoA + H2O (R04746, EC 4.2.1.17). Catalysed by enoyl-CoA hydratase: ABRZ00_06890; 3-hydroxyacyl-CoA dehydrogenase / enoyl-CoA hydratase / 3-hydroxybutyryl-CoA epimerase: ABRZ00_05555.
Step 19: (S)-3-Hydroxyoctanoyl-CoA <=> 3-Oxooctanoyl-CoA. (S)-3-Hydroxyoctanoyl-CoA + NAD+ <=> 3-Oxooctanoyl-CoA + NADH + H+ (R04745, EC 1.1.1.35). Catalysed by 3-hydroxyacyl-CoA dehydrogenase / enoyl-CoA hydratase / 3-hydroxybutyryl-CoA epimerase: ABRZ00_05555; 3-hydroxyacyl-CoA dehydrogenase: ABRZ00_05955.
Step 20: 3-Oxooctanoyl-CoA <=> Hexanoyl-CoA + Acetyl-CoA. Hexanoyl-CoA + Acetyl-CoA <=> CoA + 3-Oxooctanoyl-CoA (R04747, EC 2.3.1.16). Catalysed by acetyl-CoA acyltransferase: ABRZ00_05190, ABRZ00_05960.
Step 21: Hexanoyl-CoA => trans-Hex-2-enoyl-CoA. Hexanoyl-CoA + FAD <=> trans-Hex-2-enoyl-CoA + FADH2 (R04751, EC 1.3.99.-). Catalysed by acyl-CoA dehydrogenase: ABRZ00_05565.
Step 22: trans-Hex-2-enoyl-CoA <=> (S)-Hydroxyhexanoyl-CoA. (S)-Hydroxyhexanoyl-CoA <=> trans-Hex-2-enoyl-CoA + H2O (R04749, EC 4.2.1.17). Catalysed by enoyl-CoA hydratase: ABRZ00_06890; 3-hydroxyacyl-CoA dehydrogenase / enoyl-CoA hydratase / 3-hydroxybutyryl-CoA epimerase: ABRZ00_05555.
Step 23: (S)-Hydroxyhexanoyl-CoA <=> 3-Oxohexanoyl-CoA. (S)-Hydroxyhexanoyl-CoA + NAD+ <=> 3-Oxohexanoyl-CoA + NADH + H+ (R04748, EC 1.1.1.35). Catalysed by 3-hydroxyacyl-CoA dehydrogenase / enoyl-CoA hydratase / 3-hydroxybutyryl-CoA epimerase: ABRZ00_05555; 3-hydroxyacyl-CoA dehydrogenase: ABRZ00_05955.
Step 24: 3-Oxohexanoyl-CoA <=> Butanoyl-CoA + Acetyl-CoA. Acetyl-CoA + Butanoyl-CoA <=> CoA + 3-Oxohexanoyl-CoA (R01177, EC 2.3.1.16, 2.3.1.9). Catalysed by acetyl-CoA C-acetyltransferase: ABRZ00_04845, ABRZ00_05560, ABRZ00_13375; acetyl-CoA acyltransferase: ABRZ00_05190, ABRZ00_05960.
Step 25: Butanoyl-CoA <=> Crotonoyl-CoA. Butanoyl-CoA + FAD <=> FADH2 + Crotonoyl-CoA (R01175, EC 1.3.99.-). Catalysed by acyl-CoA dehydrogenase: ABRZ00_05565.
Step 26: Crotonoyl-CoA <=> (S)-3-Hydroxybutanoyl-CoA. (S)-3-Hydroxybutanoyl-CoA <=> Crotonoyl-CoA + H2O (R03026, EC 4.2.1.17). Catalysed by enoyl-CoA hydratase: ABRZ00_06890; 3-hydroxyacyl-CoA dehydrogenase / enoyl-CoA hydratase / 3-hydroxybutyryl-CoA epimerase: ABRZ00_05555.
Step 27: (S)-3-Hydroxybutanoyl-CoA <=> Acetoacetyl-CoA. (S)-3-Hydroxybutanoyl-CoA + NAD+ <=> Acetoacetyl-CoA + NADH + H+ (R01975, EC 1.1.1.35). Catalysed by 3-hydroxyacyl-CoA dehydrogenase / enoyl-CoA hydratase / 3-hydroxybutyryl-CoA epimerase: ABRZ00_05555; 3-hydroxyacyl-CoA dehydrogenase: ABRZ00_05955.
Step 28: Acetoacetyl-CoA <=> Acetyl-CoA. 2 Acetyl-CoA <=> CoA + Acetoacetyl-CoA (R00238, EC 2.3.1.16, 2.3.1.9). Catalysed by acetyl-CoA C-acetyltransferase: ABRZ00_04845, ABRZ00_05560, ABRZ00_13375; acetyl-CoA acyltransferase: ABRZ00_05190, ABRZ00_05960.

Reaction sequence 3 (genes listed for only part of it):
Step 1: Acetyl-CoA => Malonyl-CoA. ATP + Acetyl-CoA + HCO3- <=> ADP + Orthophosphate + Malonyl-CoA (R00742, EC 6.4.1.2). Catalysed by acetyl-CoA carboxylase, biotin carboxylase subunit: accC (ABRZ00_06660); acetyl-CoA carboxylase carboxyl transferase subunit alpha: ABRZ00_02430; acetyl-CoA carboxylase carboxyl transferase subunit beta: accD (ABRZ00_02035); acetyl-CoA carboxylase biotin carboxyl carrier protein: accB (ABRZ00_06655); acetyl-CoA/propionyl-CoA/long-chain acyl-CoA carboxylase, biotin carboxylase, biotin carboxyl carrier protein: ABRZ00_09400.
Step 2: Malonyl-CoA => Malonyl-[acyl-carrier protein]. Malonyl-CoA + Acyl-carrier protein <=> CoA + Malonyl-[acyl-carrier protein] (R01626, EC 2.3.1.39). Catalysed by [acyl-carrier-protein] S-malonyltransferase: fabD (ABRZ00_01985).
Step 3: From the substrate of step 1: Acetyl-CoA => Acetyl-[acyl-carrier protein]. Reaction R01624. No gene is listed for this step.
Step 4: Acetyl-[acyl-carrier protein] + Malonyl-[acyl-carrier protein] => Acetoacetyl-[acp]. Reaction R04355 (fabB, fabF), as in step 1 of reaction sequence 1.
Alternative to steps 3-4: Acetyl-CoA + Malonyl-[acyl-carrier protein] => Acetoacetyl-[acp]. Acetyl-CoA + Malonyl-[acyl-carrier protein] <=> Acetoacetyl-[acp] + CoA + CO2 (R10707, EC 2.3.1.180). Catalysed by 3-oxoacyl-[acyl-carrier-protein] synthase III: ABRZ00_01990.

Further reactions:
Hexadecanoic acid => Palmitoyl-CoA. ATP + Hexadecanoic acid + CoA <=> AMP + Palmitoyl-CoA + Diphosphate (R01280, EC 6.2.1.3). Catalysed by long-chain-fatty-acid---CoA ligase: ABRZ00_03790, ABRZ00_05175, ABRZ00_05535.
Hexadecanoyl-[acp] => 3-Oxostearoyl-[acp]. Hexadecanoyl-[acp] + Malonyl-[acyl-carrier protein] <=> 3-Oxostearoyl-[acp] + Acyl-carrier protein + CO2 (R07762, EC 2.3.1.179, 2.3.1.41). Catalysed by 3-oxoacyl-[acyl-carrier-protein] synthase I: fabB; 3-oxoacyl-[acyl-carrier-protein] synthase II: fabF.
3-Oxostearoyl-[acp] => (3R)-3-Hydroxyoctadecanoyl-[acyl-carrier protein]. 3-Oxostearoyl-[acp] + NADPH + H+ <=> (3R)-3-Hydroxyoctadecanoyl-[acyl-carrier protein] + NADP+ (R07763, EC 1.1.1.100). Catalysed by 3-oxoacyl-[acyl-carrier protein] reductase: fabG, ABRZ00_04980, ABRZ00_10105.
(3R)-3-Hydroxyoctadecanoyl-[acyl-carrier protein] => (2E)-Octadecenoyl-[acp]. (3R)-3-Hydroxyoctadecanoyl-[acyl-carrier protein] <=> (2E)-Octadecenoyl-[acp] + H2O (R07764, EC 2.3.1.-, 4.2.1.-). Catalysed by 3-hydroxyacyl-[acyl-carrier-protein] dehydratase: fabZ.
(2E)-Octadecenoyl-[acp] => Octadecanoyl-[acyl-carrier protein]. (2E)-Octadecenoyl-[acp] + NADH + H+ <=> Octadecanoyl-[acyl-carrier protein] + NAD+ (R07765, EC 1.3.1.9). Catalysed by enoyl-[acyl-carrier protein] reductase I: fabI.
Links Stearoyl-CoA and Oleoyl-CoA. Stearoyl-CoA + 2 Ferrocytochrome b5 + Oxygen + 2 H+ <=> Oleoyl-CoA + 2 Ferricytochrome b5 + 2 H2O (R02222, EC 1.14.19.1). Catalysed by stearoyl-CoA desaturase (Delta-9 desaturase): ABRZ00_11130.

The pathway described above: Fatty acid metabolism - Castellaniella ginsengisoli
KEGG pathway cgin01212
Class: Pathway map

Modules complete in this genome:
beta-Oxidation, acyl-CoA synthesis (M00086)
Fatty acid biosynthesis, initiation (M00082)
Fatty acid biosynthesis, elongation (M00083)
beta-Oxidation (M00087)
